One subsystem of CP061848 (sDiegoMart/coralme), a genome-scale metabolic model of an organism or community that the file does not name: 3 reactions and 3 genes.
The model file names no subsystems; reactions are grouped by the subsystem or pathway that their identifiers have in BiGG, VMH, KEGG or MetaCyc, so a group may be only a fragment of its pathway.

1. Hydrogenobyrinic acid a c diamide synthase  glutamine hydrolysing, EC 6.3.5.11, 6.3.5.9
   2 ATP + H2O + 2 L-Glutamine + Hydrogenobyrinate -> 2 ADP + 2 L-Glutamate + 2 H+ + Diphosphate + Hydrogenobyrinate a,c diamide  (cytosol)
   Genes: G_PA14_47760 [IE322_15365]

2. Cobaltochelatase, EC 6.6.1.2
   ATP + H2O + Co2+ + Hydrogenobyrinate a,c diamide -> ADP + Phosphate + 2 H+ + Cob(II)yrinate a,c diamide  (cytosol)
   Genes: G_PA14_25970 [IE322_09980]
   Rhea 15341, 15342; KEGG R05227; MetaNetX MNXR138179

3. Cobalamin biosynthesis, EC 1.13.11.79
   H2O + O2 + Reduced FMN -> Urea + D-Erythrose 4-phosphate + 5,6-Dimethylbenzimidazole + 1,2-Dioxopropanoic acid  (cytosol)
   Genes: G_PA14_47750 [IE322_15360]
   MetaNetX MNXR96311

Genes: G_PA14_47760, G_PA14_25970, G_PA14_47750

Subsystem: Cofactor and Prosthetic Group Biosynthesis, Porphyrin and Chlorophyll Metabolism